Streptomyces albus (jmcamza/biotech-strains-gems), a genome-scale metabolic model of Streptomyces albus: subsystems with one or two reactions
The model file names no subsystems; reactions are grouped by the subsystem or pathway that their identifiers have in BiGG, VMH, KEGG or MetaCyc, so a group may be only a fragment of its pathway.

Glycolysis
- ATP + 2 H+ + 2-Dehydro-D-gluconate -> ADP + 6-Phospho-2-dehydro-D-gluconate in the cytosol. Dehydrogluconokinase (EC 2.7.1.13), encoded by WP_078845309.1.
- NADPH + 6-Phospho-2-dehydro-D-gluconate <-> 6-Phospho-D-gluconate + 2 H+ + NADP+ in the cytosol. Phosphogluconate 2 dehydrogenase (EC 1.1.1.43), encoded by WP_040256631.1.

PHAs Metabolism
- (R)-3-Hydroxyoctanoyl-[acyl-carrier protein] + CoA <-> Acyl carrier protein + (R)-Hydroxyoctanoyl-CoA in the cytosol. 3 Hydroxyacyl ACPCoA Transacylase, no gene assigned.
- 3-Oxooctanoyl-CoA + H+ + NADPH <-> NADP+ + (R)-Hydroxyoctanoyl-CoA in the cytosol. 3R  3 Hydroxyacyl CoANADP oxidoreductase (EC 1.1.1.36), no gene assigned.

Benzoate degradation
- CoA + 3-Oxoadipyl-CoA -> Acetyl-CoA + Succinyl-CoA in the cytosol. 3-oxoadipyl-CoA thiolase (EC 2.3.1.174), encoded by WP_040245908.1 or WP_040255389.1 or WP_040255444.1.

Urea cycle and metabolism of amino groups
- 4-Aminobutanal + H2O + NADP+ -> 4-Aminobutanoate + 2 H+ + NADPH in the cytosol. 4-Aminobutyraldehyde:NAD+ oxidoreductase (EC 1.2.1.3), encoded by WP_040246473.1.

Aminosugars metabolism
- N-Acetyl-D-glucosamine 6-phosphate <-> N-Acetyl-D-glucosamine 1-phosphate in the cytosol. Phosphoacetylglucosamine mutase (EC 5.4.2.3), encoded by WP_040252726.1.

Nucleotides
- DAMP + DATP <-> 2 DADP in the cytosol. Adenylate kinase (d form), encoded by WP_040252709.1.
- ATP + H+ + Sulfate -> Adenosine 5'-phosphosulfate + Diphosphate in the cytosol. Sulfate adenylyltransferase (EC 2.7.7.4), encoded by WP_040246499.1 and WP_040246501.1.

Purine synthesis
- Adenosine + GTP -> AMP + GDP + H+ in the cytosol. Adenosine kinase, encoded by WP_040254278.1.
- Adenosine + DGTP -> AMP + DGDP + H+ in the cytosol. Adenosine kinase, encoded by WP_040254278.1.

Thiamine metabolism
- 5-amino-1-(5-phospho-D-ribosyl)imidazole + 2 H+ -> 4-Amino-5-hydroxymethyl-2-methylpyrimidine + Glycolaldehyde + Phosphate in the cytosol. 4 amino 5 hydroxymethyl 2 methylpyrimidine synthetase, encoded by WP_040251372.1.

Coenzymes and prosthetic groups
- 5-amino-1-(5-phospho-D-ribosyl)imidazole + H2O -> 4-Amino-5-hydroxymethyl-2-methylpyrimidine + Glycolaldehyde + 0.5 O2 + Phosphate in the cytosol. 4 amino 5 hydroxymethyl 2 methylpyrimidine synthetase, encoded by WP_040251372.1.
- Dethiobiotin + 2 Sulfur -> Biotin + H+ + Hydrogen sulfide in the cytosol. Biotin synthase (EC 2.8.1.6), encoded by WP_040255248.1.

IMP Biosynthesis
- 5-amino-1-(5-phospho-D-ribosyl)imidazole + CO2 <-> 5-amino-1-(5-phospho-D-ribosyl)imidazole-4-carboxylate + H+ in the cytosol. Phosphoribosylaminoimidazole carboxylase (EC 4.1.1.21), encoded by (WP_040249460.1 and WP_078844898.1) or (WP_078844891.1 and WP_078844898.1).

Amino Acid Metabolism
- L-Alanine + H2O + NAD+ -> H+ + NADH + Ammonium + Pyruvate in the cytosol. L-alanine dehydrogenase (EC 1.4.1.1), encoded by WP_040254801.1.
- N2-Acetyl-L-ornithine + L-Glutamate <-> N-Acetyl-L-glutamate + Ornithine in the cytosol. Ornithine transacetylase (EC 2.3.1.35), encoded by WP_040252999.1 or WP_040255018.1.

Purine metabolism
- Allantoin [extracellular space] + H+ [extracellular space] <-> Allantoin [cytosol] + H+ [cytosol]. Allantoin transport in via proton symport, encoded by WP_052482663.1.
- ATP + IDP -> ADP + ITP in the cytosol. Nucleoside diphosphate kinase  ATPIDP (EC 2.7.4.6), encoded by WP_040245947.1 or WP_040253625.1 or WP_040255564.1.

Ubiquinone Biosynthesis
- 2-Demethylmenaquinone 8 + S-Adenosyl-L-methionine + H+ -> S-Adenosyl-L-homocysteine + Menaquinol 8 in the cytosol. S-adenosylmethione:2-demthylmenaquinone methyltransferase (menaquinone 8), encoded by WP_040249614.1.

ATP-driven transport
- ATP [cytosol] + H2O [cytosol] + L-Arginine [extracellular space] -> ADP [cytosol] + L-Arginine [cytosol] + H+ [cytosol] + Phosphate [cytosol]. L-arginine transport via ABC system (EC 3.6.3.21), encoded by WP_040246267.1 and WP_040248433.1 and WP_040254683.1.

Urea cycle/amino group metabolism
- L-Arginine + H2O -> Ornithine + Urea in the cytosol. Arginase (EC 3.5.3.1), encoded by WP_040256491.1.

Alternate Carbon and Nitrogen source, Amines and Polyamines Metabolism
- Betaine aldehyde + H2O + NADP+ -> Glycine betaine + 2 H+ + NADPH in the cytosol. Betaine-aldehyde dehydrogenase (EC 1.2.1.8), encoded by WP_040248467.1.
- H2O + Choline sulfate -> Choline + H+ + Sulfate in the cytosol. CHOLINE-SULFATASE-RXN (EC 3.1.6.6), encoded by WP_040251767.1.

Transport, ABC system
- ATP [cytosol] + H2O [cytosol] + Choline sulfate [periplasm] -> ADP [cytosol] + H+ [cytosol] + Phosphate [cytosol] + Choline sulfate [cytosol]. Choline sulfate ABC transporter, encoded by WP_040246801.1 and WP_040249977.1 and WP_063778609.1.

Secondary transporters
- 2-Dehydro-3-deoxy-D-gluconate [extracellular space] + H+ [extracellular space] <-> 2-Dehydro-3-deoxy-D-gluconate [cytosol] + H+ [cytosol]. 2-dehydro-3-deoxy-D-gluconate transport via proton symport, reversible, no gene assigned.
- H+ [extracellular space] + D-Sorbitol [extracellular space] -> H+ [cytosol] + D-Sorbitol [cytosol]. D sorbitol transport in via proton symport, no gene assigned.

Folate biosynthesis
- Dihydroneopterin -> Glycolaldehyde + 2 Amino 4 hydroxy 6 hydroxymethyl 7 8 dihydropteridine in the cytosol. Dihydroneopterin aldolase, no gene assigned.

UTP/CTP de novo Synthesis
- (S)-Dihydroorotate + Menaquinone 6 <-> Orotate + Menaquinol 6 in the cytosol. DHORD3 (EC 1.3.3.1), encoded by WP_040255108.1.

Phenylacetyl-CoA pathway
- CoA + 2 H2O + 1,2-Dihydroxy-1,2-dihydrophenylacetyl-CoA -> (3S)-3-Hydroxyadipyl-CoA + Acetyl-CoA + H+ + H2 in the cytosol. 1,2-Dihydroxy-1,2-dihydrophenylacetyl-CoA Hydratase/Isomerase/Ketothiolase complex, encoded by WP_040245898.1 and WP_040248650.1 and WP_040255389.1.

Riboflavin metabolism
- GTP + 3 H2O -> Formate + 2 H+ + Diphosphate + 2 5 Diamino 6 hydroxy 4 5 phosphoribosylamino pyrimidine in the cytosol. GTP cyclohydrolase II, encoded by WP_078845287.1.
- H+ + H2O + 2 5 Diamino 6 hydroxy 4 5 phosphoribosylamino pyrimidine -> 5-Amino-6-(5'-phosphoribosylamino)uracil + Ammonium in the cytosol. Diaminohydroxyphosphoribosylaminopyrimidine deaminase, encoded by WP_040258472.1.

Methane metabolism
- Formate + NAD+ -> CO2 + NADH in the cytosol. Formate dehydrogenase (EC 1.2.1.2), encoded by WP_040246168.1 and WP_040254523.1.

Wood Ljungadhl Pathway
- CO2 + H+ + Ferredoxin (reduced form 4:2) -> Formate + Ferredoxin (oxidized form 4:2) in the cytosol. Formate Dehydrogenase(Ferredoxin dependent), encoded by WP_040250560.1.

Respiratory chain
- NADP+ + Reduced ferredoxin <-> H+ + NADPH + Oxidized ferredoxin in the cytosol. FRDO (EC 1.18.1.2), encoded by WP_040252582.1 and WP_078845116.1.

Teichoic acid biosynthesis
- CTP + Glycerol 3-phosphate + H+ -> Diphosphate + CDPglycerol in the cytosol. Glycerol-3-phosphate cytidylyltransferase (EC 2.7.7.39), no gene assigned.

One carbon pool by folate
- 5,6,7,8-Tetrahydrofolate + S Aminomethyldihydrolipoylprotein -> 5,10-Methylenetetrahydrofolate + Ammonium + Dihydrolipolprotein in the cytosol. Glycine cleavage complex (EC 2.1.2.10), encoded by WP_040248047.1.

Glucan Metabolism
- 3 H2O + Beta-1,3/1,4-glucan (Barley, n=4, Glc beta1->3,4 Glc) -> 4 D-Glucose in the cytosol. Glucan hydrolysis by beta-1,4- and beta-1,3 glucosidase, encoded by WP_040248023.1 or WP_040258054.1 or WP_052482084.1.
- 5 H2O + Beta-1,3/1,4-glucan (Barley, n=6, Glc beta1->3,4 Glc) -> 6 D-Glucose in the cytosol. Glucan hydrolysis by beta-1,4- and beta-1,3 glucosidase, encoded by WP_040248023.1 or WP_040258054.1 or WP_052482084.1.

Glyoxylate and dicarboxylate metabolism
- Glycolate + O2 -> Glyoxylate + Hydrogen peroxide in the cytosol. Glycolate oxidase (EC 1.1.3.15), encoded by WP_052482241.1.
- Glyoxylate + H2O + NAD+ -> 2 H+ + NADH + Oxalate in the cytosol. Glyoxylate oxidase, encoded by WP_040246473.1 or WP_040250031.1 or WP_040253050.1.

Glutathione metabolism
- 2 Reduced glutathione + Hydrogen peroxide -> Oxidized glutathione + 2 H2O in the cytosol. Glutathione peridoxase (EC 1.11.1.9), encoded by WP_078845091.1.
- ATP + 2 H2O + 5-Oxoproline -> ADP + L-Glutamate + H+ + Phosphate in the cytosol. 5-Oxoproline amidohydrolase (ATP-hydrolysing) (ir) (EC 3.5.2.9), encoded by WP_052482695.1.

Terpenoid backbone biosynthesis
- Hydroxymethylglutaryl CoA C27H39N7O20P3S -> Acetoacetate + Acetyl-CoA in the cytosol. Hydroxymethylglutaryl-CoA lyase (EC 4.1.3.4), encoded by WP_040255457.1 or WP_078844861.1.

Fatty acid elongation
- Acetyl-CoA + 20 H+ + 7 Malonyl-CoA + 14 NADPH -> 7 CO2 + 8 CoA + 6 H2O + Hexadecanoate (n-C16:0) + 14 NADP+ in the cytosol. B-ketoacyl synthetase (palmitate, n-C16:0) (EC 2.3.1.85), encoded by WP_040253200.1 and WP_040253916.1.

Channel-type facilitator
- Potassium [cytosol] + H+ [extracellular space] -> H+ [cytosol] + Potassium [extracellular space]. Potassium transport out via proton antiport, encoded by WP_052482307.1.
- Nitrite [cytosol] -> Nitrite [extracellular space]. Nitrite transport, extracellular, encoded by WP_040249255.1.

Laminarine Metabolism
- H2O + Laminaribiose -> 2 D-Glucose in the cytosol. Laminaribiase, encoded by WP_040258054.1 or WP_052482084.1.
- 14 H2O + Laminarin (n=30 repeat units, beta -1,3 glc) -> 15 Laminaribiose in the extracellular space. Laminarinase (extracellular), encoded by WP_040248023.1.

Photosynthesis
- H+ + NADPH + 0.5 O2 -> H2O + NADP+ in the cytosol. Mehler reaction (EC 1.6.3.2), encoded by WP_040246129.1.

Inositol phosphate metabolism
- D-Glucose 6-phosphate -> 1D-myo-Inositol 1-phosphate in the cytosol. Myo Inositol 1 phosphate synthase (EC 5.5.1.4), encoded by WP_040245842.1 or WP_040251284.1.

1 2 Propanediol Catabolism
- CoA + NAD+ + Propanal <-> H+ + NADH + Propanoyl-CoA in the cytosol. Methylmalonate-semialdehyde dehydrogenase (propanol) (EC 1.2.1.87), encoded by WP_040255338.1.

Inositol Metabolism
- CoA + Malonate semialdehyde + NAD+ -> Acetyl-CoA + CO2 + NADH in the cytosol. Methylmalonate-semialdehyde dehydrogenase (malonic semialdehyde) (EC 1.2.1.27), encoded by WP_040253334.1 or WP_040255338.1.

Mannitol Metabolism
- NAD+ + D-Mannitol -> D-Fructose + H+ + NADH in the cytosol. Mannitol dehydrogenase (fructose) (EC 1.1.1.67), encoded by WP_040246776.1.
- NAD+ + D-Mannitol <-> H+ + D-Mannose + NADH in the cytosol. Mannitol dehydrogenase (EC 1.1.1.255), encoded by WP_040246776.1.

Sugar Metabolism
- Maltoheptaose -> Maltooligosyltrehalose in the cytosol. MOTS, encoded by WP_040246530.1.
- H2O + Maltooligosyltrehalose -> Maltopentaose + Trehalose in the cytosol. MOTH, no gene assigned.

NAD Metabolism
- ATP + Deamino-NAD+ + L-Glutamine + H2O -> AMP + L-Glutamate + H+ + NAD+ + Diphosphate in the cytosol. Nicotinate-mononucleotide adenylyltransferase (EC 6.3.5.1), encoded by WP_040254172.1.

Nicotinate and nicotinamide metabolism
- H+ + Nicotinate + 5-Phospho-alpha-D-ribose 1-diphosphate -> Nicotinate D-ribonucleotide + Diphosphate in the cytosol. NAPRTase (EC 2.4.2.11), encoded by WP_040256783.1.

Other
- H+ + Ammonia <-> Ammonium in the cytosol. Ammomnium proton dissociation, spontaneous (no gene).

Biomass and maintenance functions
- ATP + H2O -> ADP + H+ + Phosphate in the cytosol. Nucleoside-triphosphatase (ATP) (EC 3.6.4.9), encoded by WP_040250462.1 or WP_040254947.1 or WP_078844696.1.
- ATP + H2O -> ADP + H+ + Phosphate in the cytosol. ATP maintenance requirement (EC 3.6.1.15, 3.6.1.3, 3.6.1.5), spontaneous (no gene).

Nitrite metabolism
- Nitrate + Reduced thioredoxin -> H2O + Nitrite + Oxidized thioredoxin in the cytosol. NTRARz, encoded by WP_040248925.1.

Gluconeogenesis
- H+ + Pyruvate + Lipoamide -> CO2 + S-Acetyldihydrolipoamide in the cytosol. Pyruvate dehydrogenase (lipoamide) (EC 1.2.4.1), encoded by WP_040253490.1 or (WP_040251067.1 and WP_040251070.1).
- CoA + S-Acetyldihydrolipoamide <-> Acetyl-CoA + Dihydrolipoamide in the cytosol. Pyruvate dehydrogenase (dihydrolipoamide) reversible (EC 2.3.1.12), no gene assigned.

Phenylalanine metabolism
- H2 + O2 + Phenylacetyl-CoA -> 1,2-Dihydroxy-1,2-dihydrophenylacetyl-CoA in the cytosol. Phenylacetyl-CoA oxygenase/reductase, encoded by WP_040251082.1 and WP_040251084.1 and WP_040251087.1 and WP_040251089.1 and WP_040257341.1.

Respiration
- ATP + Diphosphate -> ADP + Inorganic triphosphate in the cytosol. Polyphosphate kinase, encoded by WP_040251956.1 or WP_078844972.1.
- ATP + Phosphate -> ADP + Diphosphate in the cytosol. Polyphosphate kinase, encoded by WP_078844972.1.

CoA Biosynthesis
- D-4'-Phosphopantothenate + ATP + L-Cysteine -> N-((R)-4-Phosphopantothenoyl)-L-cysteine + AMP + H+ + Diphosphate in the cytosol. 4'-Phosphopantothenate:L-cysteine ligase (EC 6.3.2.5), encoded by WP_078845286.1.

Vitamin B6 metabolism
- O2 + Pyridoxine -> Hydrogen peroxide + Pyridoxal in the cytosol. Pyridoxine oxidase (EC 1.4.3.5), encoded by WP_040246018.1.

Pyridoxine Metabolism
- 2 Hydrogen peroxide + Pyridoxamine -> 2 H2O + Ammonium + 0.5 O2 + Pyridoxal in the cytosol. Pyridoxal oxidase (EC 1.4.3.5), encoded by WP_040246018.1.

Alternate Carbon source
- H2O + Raffinose -> D-Fructose + Melibiose in the periplasm. Raffinose hydrolase (EC 3.2.1.26), no gene assigned.

Cofactor Metabolism
- Fe2+ + Sirohydrochlorin 2 -> 2 H+ + Siroheme in the cytosol. SHCHF2, encoded by WP_040255045.1.

Alanine, aspartate and glutamate metabolism
- Pyruvate + L-Serine <-> L-Alanine + Hydroxypyruvate in the cytosol. Serine-pyruvate aminotransferase (EC 2.6.1.51), encoded by WP_040254681.1.

Lipopolysaccharide biosynthesis
- DTDP-L-rhamnose + NADP+ <-> DTDP-4-dehydro-6-deoxy-L-mannose + H+ + NADPH in the cytosol. DTDP-4-dehydrorhamnose reductase (EC 1.1.1.133), encoded by WP_040256194.1.

Cofactor and Prosthetic Group Metabolism
- Hydrogen peroxide + Reduced thioredoxin -> 2 H2O + Oxidized thioredoxin in the cytosol. Hydrogen peroxide reductase (thioredoxin) (EC 1.11.1.16), encoded by (WP_040249131.1 and WP_040251263.1) or (WP_040249131.1 and WP_040255613.1) or (WP_040249131.1 and WP_078844808.1).

Tryptophan metabolism
- 2-Oxoglutarate + L-Tryptophan <-> L-Glutamate + Indolepyruvate in the cytosol. Tryptophan transaminase (EC 2.6.1.27), encoded by WP_040253770.1 or WP_040255002.1 or WP_040255144.1 or WP_063778722.1.

Xylan Metabolism
- 2 H2O + Xylotriose <-> 3 D-Xylose in the cytosol. Exo-xylosidase, encoded by WP_040258054.1 or WP_052482084.1.
- H2O + Xylobiose <-> 2 D-Xylose in the cytosol. Exo-xylosidase, encoded by WP_040258054.1 or WP_052482084.1.